bin94.mdl (vicru93/Community-scale-metabolic-modelling-in-AD): Pantothenate and CoA biosynthesis
Organism: an organism or community that the file does not name
7 reactions and 7 genes.
The model file names no subsystems; reactions are grouped by the subsystem or pathway that their identifiers have in BiGG, VMH, KEGG or MetaCyc, so a group may be only a fragment of its pathway.

- ATP + PAN -> ADP + H+ + 4-phosphopantothenate in the cytosol. ATP:pantothenate 4'-phosphotransferase (EC 2.7.1.33), encoded by bin94.fa_assembly.RAST.CDS.342 and bin94.fa_assembly.RAST.CDS.342_mRNA.
- ATP + N-Pantothenoylcysteine -> ADP + H+ + (R)-4'-Phosphopantothenoyl-L-cysteine in the cytosol. ATP:pantothenate 4'-phosphotransferase (EC 2.7.1.33), encoded by bin94.fa_assembly.RAST.CDS.342 and bin94.fa_assembly.RAST.CDS.342_mRNA.
- NADP + Pantoate <-> NADPH + H+ + 2-Dehydropantoate in the cytosol. (R)-Pantoate:NADP+ 2-oxidoreductase (EC 1.1.1.169), encoded by bin94.fa_assembly.RAST.CDS.534_mRNA and bin94.fa_assembly.RAST.CDS.534.
- ATP + Pantetheine -> ADP + H+ + Phosphopantetheine in the cytosol. ATP:pantothenate 4'-phosphotransferase (EC 2.7.1.34, 2.7.1.33), encoded by bin94.fa_assembly.RAST.CDS.342 and bin94.fa_assembly.RAST.CDS.342_mRNA.
- NADPH + H+ + ALCTT <-> NADP + 2,3-Dihydroxy-isovalerate in the cytosol. 2,3-Dihydroxy-3-methylbutanoate:NADP+ oxidoreductase (isomerizing) (EC 1.1.1.86), encoded by bin94.fa_assembly.RAST.CDS.749.
- 2,3-Dihydroxy-isovalerate -> H2O + 3-Methyl-2-oxobutanoate in the cytosol. 2,3-Dihydroxy-3-methylbutanoate hydro-lyase (EC 4.2.1.9), encoded by bin94.fa_assembly.RAST.CDS.746_mRNA and bin94.fa_assembly.RAST.CDS.746.
- CoA + apo-ACP -> Adenosine 3-5-bisphosphate + ACP in the cytosol. CoA:apo-[acyl-carrier-protein] pantetheinephosphotransferase (EC 2.7.8.7, 2.7.8.-), no gene assigned.

Genes: bin94.fa_assembly.RAST.CDS.746_mRNA, bin94.fa_assembly.RAST.CDS.746, bin94.fa_assembly.RAST.CDS.342, bin94.fa_assembly.RAST.CDS.342_mRNA, bin94.fa_assembly.RAST.CDS.534_mRNA, bin94.fa_assembly.RAST.CDS.534, bin94.fa_assembly.RAST.CDS.749